Vitamin B6 metabolism in Helicobacter pylori ELS37
Subsystem of 1055527.3 (emmamglass/PATHGENN), a genome-scale metabolic model of Helicobacter pylori ELS37. It holds 5 reactions and 5 genes.
The model file names no subsystems; reactions are grouped by the subsystem or pathway that their identifiers have in BiGG, VMH, KEGG or MetaCyc, so a group may be only a fragment of its pathway.
Gene identifiers with a prefix, such as hpj:jhp_1490, appear to be sequence matches in KEGG and can belong to other species.

1. NAD-dependent threonine 4-phosphate dehydrogenase, EC 1.1.1.262
   4-(Phosphonooxy)-threonine + NAD <=> 2-Amino-3-oxo-4-phosphonooxybutyrate + NADH + H+  (cytosol)
   Genes: hpj:jhp_1490 or rhj:HZY79_12550

2. rxn05116
   H+ + 2-Amino-3-oxo-4-phosphonooxybutyrate => 3-Amino-2-oxopropyl phosphate + CO2  (cytosol)
   Genes: hpj:jhp_1490 or rhj:HZY79_12550

3. pyridoxine 5'-phosphate synthase, EC 2.6.99.2
   3-Amino-2-oxopropyl phosphate + 1-deoxy-D-xylulose5-phosphate => Pyridoxine phosphate + 2 H2O + Phosphate + H+  (cytosol)
   Genes: hpe:HPELS_08245

4. O-Phospho-4-hydroxy-L-threonine phospho-lyase (adding water), EC 4.2.3.1
   H2O + 4-(Phosphonooxy)-threonine => 4-Hydroxy-L-threonine + Phosphate  (cytosol)
   Genes: hpe:HPELS_00510

5. PYRIDOXINE-4-DEHYDROGENASE-RXN, EC 1.1.1.65
   Pyridoxol + NADP <=> Pyridoxal + NADPH + H+  (cytosol)
   Genes: bur:Bcep18194_B2855